Organism: Homo sapiens
Category: Metabolic

Description
A triglyceride (TG, triacylglycerol, TAG, or triacylglyceride) is an ester derived from glycerol and three fatty acids. Triglycerides are the main constituents of body fat in humans and other animals, as well as vegetable fat. They are also present in the blood to enable the bidirectional transference of adipose fat and blood glucose from the liver, and are a major component of human skin oils. (Wikipedia) De novo biosynthesis of triglycerides is also known as the phosphatidic acid pathway, and it is mainly associated with the liver and adipose tissue. All membrane-localized enzymes are coloured dark green in the image. First, dihydroxyacetone phosphate (or glycerone phosphate) from glycolysis is used by the cytosolic enzyme glycerol-3-phosphate dehydrogenase [NAD(+)] to synthesize sn-glycerol 3-phosphate. Second, the mitochondrial outer membrane enzyme glycerol-3-phosphate acyltransferase esterifies an acyl-group to the sn-1 position of sn-glycerol 3-phosphate to form 1-acyl-sn-glycerol 3-phosphate (lysophosphatidic acid or LPA). The next three steps are localized to the endoplasmic reticulum membrane. The enzyme 1-acyl-sn-glycerol-3-phosphate acyltransferase converts LPA into phosphatidic acid (1,2-diacyl-sn-glycerol 3-phosphate) by esterifying an acyl-group to the sn-2 position of the glycerol backbone. Next, magnesium-dependent phosphatidate phosphatase catalyzes the conversion of phosphatidic acid into diacylglycerol. Last, the enzyme diacylglycerol O-acyltransferase synthesizes triacylglycerol from diacylglycerol and a fatty acyl-CoA.

Proteins
Glycerol-3-phosphate acyltransferase 1, mitochondrial (GPAM, Q9HCL2); Glycerol-3-phosphate dehydrogenase [NAD(+)], cytoplasmic (GPD1, P21695); 1-acyl-sn-glycerol-3-phosphate acyltransferase alpha (AGPAT1, Q99943); Diacylglycerol O-acyltransferase 1 (DGAT1, O75907); Phosphatidate phosphatase LPIN1 (LPIN1, Q14693)

Metabolites
Arachidonyl-CoA; Coenzyme A; DG(22:1(13Z)/22:1(13Z)/0:0); Dihydroxyacetone phosphate; Erucoyl-CoA; Glycerol 3-phosphate; Hydrogen Ion; LPA(22:1(13Z)/0:0); NAD; NADH; PA(22:1(13Z)/22:1(13Z)); Phosphate; TG(22:1(13Z)/22:1(13Z)/20:4(5Z,8Z,11Z,14Z)); Water

Reactions and transport
1. NADH + Dihydroxyacetone phosphate + Hydrogen Ion => NAD + Glycerol 3-phosphate; catalyst: Glycerol-3-phosphate dehydrogenase [NAD(+)], cytoplasmic (GPD1)
2. Glycerol 3-phosphate + Erucoyl-CoA => Coenzyme A + LPA(22:1(13Z)/0:0); catalyst: Glycerol-3-phosphate acyltransferase 1, mitochondrial (GPAM)
3. LPA(22:1(13Z)/0:0) + Erucoyl-CoA => Coenzyme A + PA(22:1(13Z)/22:1(13Z)); catalyst: 1-acyl-sn-glycerol-3-phosphate acyltransferase alpha (AGPAT1)
4. Water + PA(22:1(13Z)/22:1(13Z)) => DG(22:1(13Z)/22:1(13Z)/0:0) + Phosphate; catalyst: Phosphatidate phosphatase LPIN1 (LPIN1)
5. Arachidonyl-CoA + DG(22:1(13Z)/22:1(13Z)/0:0) => Coenzyme A + TG(22:1(13Z)/22:1(13Z)/20:4(5Z,8Z,11Z,14Z)); catalyst: Diacylglycerol O-acyltransferase 1 (DGAT1)

Linked pathways
Glycolysis via Dihydroxyacetone phosphate

References
PMID 18238778, PMID 21873652, PMID 16214399, PMID 8944226, PMID 24549054, PMID 7772607, PMID 14702039, PMID 17974005

Pathway: De Novo Triacylglycerol Biosynthesis TG(22:1(13Z)/22:1(13Z)/20:4(5Z,8Z,11Z,14Z)) (SMP0023585, PW024460)